Pyrimidine catabolism in Abiotrophia defectiva ATCC 49176
Subsystem of pairedModel_Abiotrophia_defectiva_ATCC_49176_Acidaminococcus_fermentans_DSM_20731 (dwelkie/iJB785-Matlab-2016-PNAS), a genome-scale metabolic model of Abiotrophia defectiva ATCC 49176. It holds 24 reactions and 18 genes.

- Abiotrophia_defectiva_ATCC_49176_h2o + Abiotrophia_defectiva_ATCC_49176_dutp -> Abiotrophia_defectiva_ATCC_49176_h + Abiotrophia_defectiva_ATCC_49176_ppi + Abiotrophia_defectiva_ATCC_49176_dump in the cytosol. dUTP diphosphatase, encoded by 592010.4.peg.2381 or 592010.4.peg.749.
- Abiotrophia_defectiva_ATCC_49176_h + Abiotrophia_defectiva_ATCC_49176_h2o + Abiotrophia_defectiva_ATCC_49176_dcmp <-> Abiotrophia_defectiva_ATCC_49176_nh4 + Abiotrophia_defectiva_ATCC_49176_dump in the cytosol. dCMP deaminase, encoded by 592010.4.peg.984.
- Abiotrophia_defectiva_ATCC_49176_h2o + Abiotrophia_defectiva_ATCC_49176_dump -> Abiotrophia_defectiva_ATCC_49176_pi + Abiotrophia_defectiva_ATCC_49176_duri in the cytosol. 5'-nucleotidase (dUMP), encoded by 592010.4.peg.2838.
- Abiotrophia_defectiva_ATCC_49176_pi + Abiotrophia_defectiva_ATCC_49176_uri <-> Abiotrophia_defectiva_ATCC_49176_ura + Abiotrophia_defectiva_ATCC_49176_r1p in the cytosol. pyrimidine-nucleoside phosphorylase (uracil), encoded by 592010.4.peg.253 or 592010.4.peg.2092.
- Abiotrophia_defectiva_ATCC_49176_h + Abiotrophia_defectiva_ATCC_49176_h2o + Abiotrophia_defectiva_ATCC_49176_cytd -> Abiotrophia_defectiva_ATCC_49176_nh4 + Abiotrophia_defectiva_ATCC_49176_uri in the cytosol. cytidine deaminase, encoded by 592010.4.peg.247.
- Abiotrophia_defectiva_ATCC_49176_h + Abiotrophia_defectiva_ATCC_49176_h2o + Abiotrophia_defectiva_ATCC_49176_dcyt -> Abiotrophia_defectiva_ATCC_49176_nh4 + Abiotrophia_defectiva_ATCC_49176_duri in the cytosol. deoxycytidine deaminase, encoded by 592010.4.peg.247.
- Abiotrophia_defectiva_ATCC_49176_h2o + Abiotrophia_defectiva_ATCC_49176_up4g <-> 2 Abiotrophia_defectiva_ATCC_49176_h + Abiotrophia_defectiva_ATCC_49176_ump + Abiotrophia_defectiva_ATCC_49176_utp in the cytosol. P1,P4-Bis(5-nucleosyl)-tetraphosphate nucleotidohydrolase, encoded by 592010.4.peg.455.
- Abiotrophia_defectiva_ATCC_49176_h2o + Abiotrophia_defectiva_ATCC_49176_ump -> Abiotrophia_defectiva_ATCC_49176_pi + Abiotrophia_defectiva_ATCC_49176_uri in the cytosol. 5'-nucleotidase (UMP), encoded by 592010.4.peg.2838.
- Abiotrophia_defectiva_ATCC_49176_h2o + Abiotrophia_defectiva_ATCC_49176_dcmp -> Abiotrophia_defectiva_ATCC_49176_pi + Abiotrophia_defectiva_ATCC_49176_dcyt in the cytosol. 5'-nucleotidase (dCMP), encoded by 592010.4.peg.2838.
- Abiotrophia_defectiva_ATCC_49176_h2o + Abiotrophia_defectiva_ATCC_49176_cmp -> Abiotrophia_defectiva_ATCC_49176_pi + Abiotrophia_defectiva_ATCC_49176_cytd in the cytosol. 5'-nucleotidase (CMP), encoded by 592010.4.peg.2838.
- Abiotrophia_defectiva_ATCC_49176_h2o + Abiotrophia_defectiva_ATCC_49176_dtmp -> Abiotrophia_defectiva_ATCC_49176_pi + Abiotrophia_defectiva_ATCC_49176_thymd in the cytosol. 5'-nucleotidase (dTMP), encoded by 592010.4.peg.2838.
- 2 Acidaminococcus_fermentans_DSM_20731_h2o + Acidaminococcus_fermentans_DSM_20731_dctp -> Acidaminococcus_fermentans_DSM_20731_nh4 + Acidaminococcus_fermentans_DSM_20731_ppi + Acidaminococcus_fermentans_DSM_20731_dump in the cytosol. dCTP aminohydrolase (dUMP-forming), encoded by g.2555.peg.1811.
- Acidaminococcus_fermentans_DSM_20731_h2o + Acidaminococcus_fermentans_DSM_20731_h + Acidaminococcus_fermentans_DSM_20731_dcmp <-> Acidaminococcus_fermentans_DSM_20731_nh4 + Acidaminococcus_fermentans_DSM_20731_dump in the cytosol. dCMP deaminase, encoded by g.2555.peg.1900.
- Acidaminococcus_fermentans_DSM_20731_h2o + Acidaminococcus_fermentans_DSM_20731_dump -> Acidaminococcus_fermentans_DSM_20731_pi + Acidaminococcus_fermentans_DSM_20731_duri in the cytosol. 5'-nucleotidase (dUMP), encoded by g.2555.peg.1693.
- Acidaminococcus_fermentans_DSM_20731_pi + Acidaminococcus_fermentans_DSM_20731_uri <-> Acidaminococcus_fermentans_DSM_20731_r1p + Acidaminococcus_fermentans_DSM_20731_ura in the cytosol. pyrimidine-nucleoside phosphorylase (uracil), encoded by g.2555.peg.1325.
- Acidaminococcus_fermentans_DSM_20731_h2o + Acidaminococcus_fermentans_DSM_20731_56dura -> Acidaminococcus_fermentans_DSM_20731_h + Acidaminococcus_fermentans_DSM_20731_cala in the cytosol. dihydropyrimidinase (5,6-dihydrouracil), encoded by g.2555.peg.619 or g.2555.peg.108 or g.2555.peg.1639.
- Acidaminococcus_fermentans_DSM_20731_h2o + Acidaminococcus_fermentans_DSM_20731_h + Acidaminococcus_fermentans_DSM_20731_cytd -> Acidaminococcus_fermentans_DSM_20731_nh4 + Acidaminococcus_fermentans_DSM_20731_uri in the cytosol. cytidine deaminase, encoded by g.2555.peg.1811 or g.2555.peg.236.
- Acidaminococcus_fermentans_DSM_20731_h2o + Acidaminococcus_fermentans_DSM_20731_h + Acidaminococcus_fermentans_DSM_20731_dcyt -> Acidaminococcus_fermentans_DSM_20731_nh4 + Acidaminococcus_fermentans_DSM_20731_duri in the cytosol. deoxycytidine deaminase, encoded by g.2555.peg.1811 or g.2555.peg.236.
- Acidaminococcus_fermentans_DSM_20731_h2o + Acidaminococcus_fermentans_DSM_20731_56dthm -> Acidaminococcus_fermentans_DSM_20731_h + Acidaminococcus_fermentans_DSM_20731_3uib in the cytosol. dihydropyrimidinase (dihydrothymine), encoded by g.2555.peg.1639 or g.2555.peg.619 or g.2555.peg.108.
- Acidaminococcus_fermentans_DSM_20731_h2o + Acidaminococcus_fermentans_DSM_20731_dutp -> Acidaminococcus_fermentans_DSM_20731_h + Acidaminococcus_fermentans_DSM_20731_ppi + Acidaminococcus_fermentans_DSM_20731_dump in the cytosol. dUTP diphosphatase, encoded by g.2555.peg.734 or g.2555.peg.1808.
- Acidaminococcus_fermentans_DSM_20731_h2o + Acidaminococcus_fermentans_DSM_20731_ump -> Acidaminococcus_fermentans_DSM_20731_pi + Acidaminococcus_fermentans_DSM_20731_uri in the cytosol. 5'-nucleotidase (UMP), encoded by g.2555.peg.1693.
- Acidaminococcus_fermentans_DSM_20731_h2o + Acidaminococcus_fermentans_DSM_20731_dcmp -> Acidaminococcus_fermentans_DSM_20731_pi + Acidaminococcus_fermentans_DSM_20731_dcyt in the cytosol. 5'-nucleotidase (dCMP), encoded by g.2555.peg.1693.
- Acidaminococcus_fermentans_DSM_20731_h2o + Acidaminococcus_fermentans_DSM_20731_cmp -> Acidaminococcus_fermentans_DSM_20731_pi + Acidaminococcus_fermentans_DSM_20731_cytd in the cytosol. 5'-nucleotidase (CMP), encoded by g.2555.peg.1693.
- Acidaminococcus_fermentans_DSM_20731_h2o + Acidaminococcus_fermentans_DSM_20731_dtmp -> Acidaminococcus_fermentans_DSM_20731_pi + Acidaminococcus_fermentans_DSM_20731_thymd in the cytosol. 5'-nucleotidase (dTMP), encoded by g.2555.peg.1693.

Genes: 592010.4.peg.247, 592010.4.peg.984, 592010.4.peg.2381, 592010.4.peg.749, 592010.4.peg.2838, 592010.4.peg.253, 592010.4.peg.2092, 592010.4.peg.455, g.2555.peg.1811, g.2555.peg.236, g.2555.peg.1900, g.2555.peg.619, g.2555.peg.108, g.2555.peg.1639, g.2555.peg.734, g.2555.peg.1808, g.2555.peg.1693, g.2555.peg.1325